One subsystem of AGORA2 Bacillus cereus HD73, a genome-scale metabolic model of Bacillus cereus HD73, version 2.01: 35 reactions and 27 genes.

1. S-Adenosyl-L-methionine:Anhalonidine O-methyltransferase
   Anhalonidine + S-Adenosyl-L-methionine ⇌ S-Adenosyl-L-homocysteine + Anhalonine + H+  (cytosol)
   Genes: IG1_RS13575 or WP_000444386.1

2. S-adenosyl-L-methionine:aklanonate O-methyltransferase
   Aklanonic acid + S-Adenosyl-L-methionine ⇌ S-Adenosyl-L-homocysteine + Aklanonic acid methyl ester  (cytosol)
   Genes: IG1_RS13575 or WP_000444386.1

3. S-Adenosyl-L-methionine:zymosterol C-methyltransferase
   S-Adenosyl-L-methionine + zymosterol ⇌ S-Adenosyl-L-homocysteine + Fecosterol + H+  (cytosol)
   Genes: WP_000679609.1 or IG1_RS17155

4. S-Adenosyl-L-methionine: Cycloartenol Methyltransferase
   S-Adenosyl-L-methionine + Cycloartenol ⇌ 24-Methylenecycloartanol + S-Adenosyl-L-homocysteine + H+  (cytosol)
   Genes: IG1_RS17155 or WP_000679609.1

5. S-Adenosyl-L-methionine:D-cathine N-methyltransferase
   S-Adenosyl-L-methionine + Cathine ⇌ S-Adenosyl-L-homocysteine + H+ + (+)-Pseudoephedrine  (cytosol)
   Genes: WP_000444386.1 or IG1_RS13575

6. S-adenosyl-L-methionine:4-demethylpremithramycinone O-methyltransferase
   4-Demethylpremithramycinone + S-Adenosyl-L-methionine ⇌ S-Adenosyl-L-homocysteine + H+ + Premithramycinone  (cytosol)
   Genes: IG1_RS13575 or WP_000444386.1

7. S-adenosyl-L-methionine:demethylspheroidene O-methyltransferase
   S-Adenosyl-L-methionine + Hydroxyspirilloxanthin ⇌ S-Adenosyl-L-homocysteine + H+ + Spirilloxanthin  (cytosol)
   Genes: IG1_RS13575 or WP_000444386.1

8. S-adenosyl-L-methionine:demethylspheroidene O-methyltransferase
   3,4-Dehydrorhodopin + S-Adenosyl-L-methionine ⇌ S-Adenosyl-L-homocysteine + Anhydrorhodovibrin + H+  (cytosol)
   Genes: WP_000444386.1 or IG1_RS13575

9. S-adenosyl-L-methionine:demethylspheroidene O-methyltransferase
   S-Adenosyl-L-methionine + Demethylspheroidene ⇌ S-Adenosyl-L-homocysteine + H+ + Spheroidene  (cytosol)
   Genes: WP_000444386.1 or IG1_RS13575

10. S-adenosyl-L-methionine:demethylspheroidene O-methyltransferase
   3,4-Dihydrorhodovibrin + S-Adenosyl-L-methionine ⇌ S-Adenosyl-L-homocysteine + H+ + 3,4,3,4-Tetrahydrospirilloxanthin  (cytosol)
   Genes: IG1_RS13575 or WP_000444386.1

11. S-adenosyl-L-methionine:demethylspheroidene O-methyltransferase
   S-Adenosyl-L-methionine + Rhodopin ⇌ 3,4-Dihydroanhydrorhodovibrin + S-Adenosyl-L-homocysteine + H+  (cytosol)
   Genes: IG1_RS13575 or WP_000444386.1

12. S-Adenosyl-L-methionine: Floramultine O-methyltransferase
   S-Adenosyl-L-methionine + Floramultine ⇌ S-Adenosyl-L-homocysteine + H+ + Kreysigine  (cytosol)
   Genes: WP_000444386.1 or IG1_RS13575

13. S-Adenosyl-L-methionine: 2-Hexaprenyl-6-methoxy-1,4-benzoquinone methyltransferase
   2-Hexaprenyl-6-methoxy-1,4-benzoquinone + S-Adenosyl-L-methionine ⇌ 2-Hexaprenyl-3-methyl-6-methoxy-1,4-benzoquinone + S-Adenosyl-L-homocysteine + H+  (cytosol)
   Genes: IG1_RS13575 or WP_000444386.1

14. S-Adenosyl-L-methionine: 2-Hexaprenyl-6-hydroxyphenol methyltransferase
   2-Hexaprenyl-6-hydroxyphenol + S-Adenosyl-L-methionine ⇌ 2-Hexaprenyl-6-methoxyphenol + S-Adenosyl-L-homocysteine + H+  (cytosol)
   Genes: WP_000444386.1 or IG1_RS13575

15. S-Adenosyl-L-methionine:Isoandrocymbine O-methyltransferase
   S-Adenosyl-L-methionine + Isoandrocymbine ⇌ S-Adenosyl-L-homocysteine + H+ + O-Methylandrocymbine  (cytosol)
   Genes: IG1_RS13575 or WP_000444386.1

16. S-adenosyl-L-methionine:juvenile hormone III acid O-methyltransferase
   S-Adenosyl-L-methionine + Juvenile hormone III acid ⇌ S-Adenosyl-L-homocysteine + Juvenile hormone III  (cytosol)
   Genes: WP_000444386.1 or IG1_RS13575

17. S-adenosyl-L-methionine:2-methyl-6-phytyl-1,4-benzoquinol C3-methyltransferase
   2-Methyl-6-phytylquinol + S-Adenosyl-L-methionine ⇌ 2,3-Dimethyl-5-phytylquinol + S-Adenosyl-L-homocysteine + H+  (cytosol)
   Genes: IG1_RS13575 or WP_000444386.1

18. S-adenosyl-L-methionine:16-methoxy-2,3-dihydro-3-hydroxytabersonine N-methyltransferase
   16-Methoxy-2,3-dihydro-3-hydroxytabersonine + S-Adenosyl-L-methionine ⇌ S-Adenosyl-L-homocysteine + Deacetoxyvindoline + H+  (cytosol)
   Genes: WP_000851108.1 or IG1_RS11885

19. S-Adenosyl-L-methionine:norephedrine N-methyltransferase
   S-Adenosyl-L-methionine + Norephedrine ⇌ S-Adenosyl-L-homocysteine + Ephedrine + H+  (cytosol)
   Genes: WP_000444386.1 or IG1_RS13575

20. S-adenosyl-L-methionine:nogalonic-acid O-methyltransferase
   S-Adenosyl-L-methionine + Nogalonic acid ⇌ S-Adenosyl-L-homocysteine + Nogalonic acid methyl ester  (cytosol)
   Genes: WP_000444386.1 or IG1_RS13575

21. Deoxylimonate A-ring-lactonohydrolase
   Deoxylimonate + H2O ⇌ Deoxylimononic acid D-ring-lactone + H+  (cytosol)
   Genes: WP_000877563.1 or IG1_RS10610 or IG1_RS00740 or IG1_RS04470

22. Gamma-Coniceine reductase
   gamma-Coniceine + NADPH ⇌ Coniine + NADP+  (cytosol)
   Genes: WP_000259555.1

23. hydroxycinnamoyl-CoA:anthocyanidin 3,5-diglucoside 5-O-glucoside-6-O-hydroxycinnamoyltransferase
   Caffeoyl-CoA + Pelargonidin 3,5-di-beta-D-glucoside ⇌ CoA + H+ + Pelargonidin 3-glucoside 5-caffeoylglucoside  (cytosol)
   Genes: IG1_RS21125

24. hydroxycinnamoyl-CoA:anthocyanidin 3,5-diglucoside 5-O-glucoside-6-O-hydroxycinnamoyltransferase
   Caffeoyl-CoA + Delphinidin 3,5-diglucoside ⇌ CoA + Delphinidin 3-glucoside 5-caffoyl-glucoside + H+  (cytosol)
   Genes: IG1_RS21125

25. hydroxycinnamoyl-CoA:anthocyanidin 3,5-diglucoside 5-O-glucoside-6-O-hydroxycinnamoyltransferase
   4-coumaroyl-CoA(4-) + Pelargonidin 3,5-di-beta-D-glucoside ⇌ Pelargonidin 3-O-beta-D-glucoside 5-O-(6-coumaroyl-beta-D-glucoside) + CoA  (cytosol)
   Genes: IG1_RS21125

26. hydroxycinnamoyl-CoA:anthocyanidin 3,5-diglucoside 5-O-glucoside-6-O-hydroxycinnamoyltransferase
   4-coumaroyl-CoA(4-) + Delphinidin 3,5-diglucoside ⇌ Delphinidin 3-O-beta-D-glucoside 5-O-(6-coumaroyl-beta-D-glucoside) + CoA  (cytosol)
   Genes: IG1_RS21125

27. hydroxycinnamoyl-CoA:anthocyanidin 3,5-diglucoside 5-O-glucoside-6-O-hydroxycinnamoyltransferase
   Caffeoyl-CoA + Cyanin ⇌ Cyanidin 3-glucoside 5-caffeoylglucoside + CoA + H+  (cytosol)
   Genes: IG1_RS21125

28. hydroxycinnamoyl-CoA:anthocyanidin 3,5-diglucoside 5-O-glucoside-6-O-hydroxycinnamoyltransferase
   4-coumaroyl-CoA(4-) + Cyanin ⇌ Cyanidin 3-O-beta-D-glucoside 5-O-(6-coumaroyl-beta-D-glucoside) + CoA  (cytosol)
   Genes: IG1_RS21125

29. Kievitone-hydrate hydro-lyase
   Kievitone hydrate ⇌ H2O + Kievitone  (cytosol)
   Genes: IG1_RS06610

30. 4-Methylumbelliferyl-acetate acylhydrolase
   4-Methylumbelliferyl acetate + H2O ⇌ Acetate + H+ + Hymecromone  (cytosol)
   Genes: WP_001220683.1

31. (R)-mandelate:NAD+ 2-oxidoreductase
   NAD+ + (R)-Mandelate ⇌ Benzoylformate + H+ + NADH  (cytosol)
   Genes: IG1_RS05665 or WP_000414843.1 or WP_000726549.1 or IG1_RS17990

32. (R)-(+)-Citronellal:NAD+ Oxidoreductase
   H2O + NAD+ + (R)-(+)-Citronellal ⇌ Citronellate + 2 H+ + NADH  (cytosol)
   Genes: IG1_RS17990 or WP_000726549.1 or WP_000414843.1 or IG1_RS05665

33. (S)-(-)-Citronellal:NAD+ Oxidoreductase
   H2O + NAD+ + (S)-3,7-Dimethyloct-6-enal ⇌ Citronellate + 2 H+ + NADH  (cytosol)
   Genes: IG1_RS05665 or WP_000726549.1 or IG1_RS17990 or WP_000414843.1

34. violaxanthin-neoxanthin isomerase (epoxide-opening)
   Violaxanthin ⇌ Neoxanthin  (cytosol)
   Genes: WP_000109184.1 or WP_000208259.1 or IG1_RS18265 or WP_001042056.1 or WP_001166434.1 or WP_000721050.1 or WP_000134947.1 or WP_002101335.1 or WP_000703098.1

35. violaxanthin-neoxanthin isomerase (epoxide-opening)
   9-cis-Neoxanthin ⇌ 9-cis-Violaxanthin  (cytosol)
   Genes: WP_001166434.1 or WP_001042056.1 or WP_000134947.1 or WP_000721050.1 or WP_000703098.1 or WP_002101335.1 or WP_000109184.1 or WP_000208259.1 or IG1_RS18265

Genes: IG1_RS13575, WP_000444386.1, WP_000679609.1, IG1_RS17155, WP_000877563.1, IG1_RS10610, IG1_RS00740, IG1_RS04470, WP_000259555.1, IG1_RS21125, IG1_RS06610, WP_001220683.1, WP_000851108.1, IG1_RS11885, IG1_RS05665, WP_000414843.1, WP_000726549.1, IG1_RS17990, WP_000109184.1, WP_000208259.1, IG1_RS18265, WP_001042056.1, WP_001166434.1, WP_000721050.1, WP_000134947.1, WP_002101335.1, WP_000703098.1

Subsystem: Flavonoid, isoflavonoid, and polyphenol metabolism